One subsystem of Nostoc-punctiforme (paromita98/RECONSTRUCTION-OF-GENOME-SCALE-METABOLIC-MODEL), a genome-scale metabolic model of Nostoc punctiforme: 3 reactions.

reaction | equation | compartment | EC | gene rule | PMID
rxn04674 | S-Adenosyl-L-methionine + Demethylphylloquinone → H+ + S-Adenosyl-homocysteine + Vitamin K1 | cytosol | 2.1.1.163 | - | -
S-adenosylmethione:2-demthylmenaquinole methyltransferase (menaquinone 8) | S-Adenosyl-L-methionine + 2-Demethylmenaquinol 8 → H+ + S-Adenosyl-homocysteine + Menaquinol 8 | cytosol | 2.1.1.163 | - | -
RXN-9220 | S-Adenosyl-L-methionine + 2-[(2E,6E,10E,14E,18E)-3,7,11,15,19,23-hexamethyltetracosa-2,6,10,14,18,22-hexaen-1-yl]naphthalene-1,4-diol → H+ + S-Adenosyl-homocysteine + Menaquinol6 | cytosol | 2.1.1.163 | - | -

Subsystem: menaquinol-10 biosynthesis